Exchange in an organism or community that the file does not name (part 3 of 9)
Subsystem of Model Exported from COBRA Toolbox (llvdrhau/Alquimia_Biorefinery_design_and_optimisation), a genome-scale metabolic model of an organism or community that the file does not name. It holds 1155 reactions and 612 genes.

reaction | equation | compartment | EC | gene rule | PMID
rxnnew84_c0: Propanal dehydrogenase | NAD + CoA + |3-Hydroxypropanal| -> NADH + H+ + |3-Hydroxypropanoyl-CoA| | cytoplasma | - | Propionibacterium_freudenreichii_subsp._shermanii_CIRM-BIA1.CDS.949 | -
rxnnew102_c0: acetyl-CoA:phosphate acetyltransferase | Phosphate + H+ + |3-Hydroxypropanoyl-CoA| <-> CoA + |3-Hydroxypropanal phosphate| | cytoplasma | - | Propionibacterium_freudenreichii_subsp._shermanii_CIRM-BIA1.CDS.77 | -
rxnnew101_c0: ATP:acetate phosphotransferase | ATP + H+ + |Hydracrylic acid| <-> ADP + |3-Hydroxypropanal phosphate| | cytoplasma | - | Propionibacterium_freudenreichii_subsp._shermanii_CIRM-BIA1.CDS.76 | -
rxnnew62_c0: Overall lipid biosynthesis | 0.057 Avg. Phosphatidylglycerol + 0.086 Avg, Cardiolipin + 0.057 Avg. Phosphatidylinositol + 0.029 Avg. Lysophosphatidylinositol + 0.029 Avg. Phosphatidylethanolamine + 0.057 Avg. Acylphosphatidylglycerol + 0.445 Avg. Diacylinositol mannoside -> Propionibacterium lipids | cytoplasma | - | BIOMASS | -
rxnnew57_c0: Phosphatidylinositol synthesis equation | H2O + 2 ATP + CTP + Glycerol-3-phosphate + beta-D-Glucose 6-phosphate + 2 average fatty acyl-ACP -> Phosphate + 3 PPi + 2 AMP + CMP + 2 ACP + Avg. Phosphatidylinositol | cytoplasma | - | Propionibacterium_freudenreichii_subsp._shermanii_CIRM-BIA1.CDS.1965 and Propionibacterium_freudenreichii_subsp._shermanii_CIRM-BIA1.CDS.1269 and Propionibacterium_freudenreichii_subsp._shermanii_CIRM-BIA1.CDS.1476 | -
rxnnew58_c0: Lysophosphatidylinositol synthesis | H2O + ATP + CTP + Glycerol-3-phosphate + beta-D-Glucose 6-phosphate + average fatty acyl-ACP -> Phosphate + 2 PPi + AMP + CMP + ACP + Avg. Lysophosphatidylinositol | cytoplasma | - | Propionibacterium_freudenreichii_subsp._shermanii_CIRM-BIA1.CDS.1965 and Propionibacterium_freudenreichii_subsp._shermanii_CIRM-BIA1.CDS.1269 and Propionibacterium_freudenreichii_subsp._shermanii_CIRM-BIA1.CDS.1476 | -
rxnnew61_c0: Diacylisonisotl mannoside synthesis | GDP-mannose + Avg. Lysophosphatidylinositol -> GDP + H+ + Avg. Diacylinositol mannoside | cytoplasma | - | Open_problem | -
rxnnew59_c0: Phosphatidylethanolamine synthesis | H2O + 2 ATP + CTP + 2 L-Serine + Glycerol-3-phosphate + 2 average fatty acyl-ACP -> Phosphate + CO2 + 3 PPi + 2 AMP + CMP + 2 ACP + Avg. Phosphatidylethanolamine | cytoplasma | - | Open_problem | -
rxn05736_c0: fatty-acid--CoA ligase (tetradecanoate) | ATP + CoA + H+ + Myristic acid -> PPi + AMP + Myristoyl-CoA | cytoplasma | 6.2.1.3 | Propionibacterium_freudenreichii_subsp._shermanii_CIRM-BIA1.CDS.2361 or Propionibacterium_freudenreichii_subsp._shermanii_CIRM-BIA1.CDS.2281 or Propionibacterium_freudenreichii_subsp._shermanii_CIRM-BIA1.CDS.193 or Propionibacterium_freudenreichii_subsp._shermanii_CIRM-BIA1.CDS.843 or Propionibacterium_freudenreichii_subsp._shermanii_CIRM-BIA1.CDS.267 | -
rxn08811_c0: Lysophospholipase L1 (2-acylglycerophosphoglycerol, n-C14:0) (periplasm) | H2O + 1-Acyl-sn-glycero-3-phosphoglycerol tetradecanoyl <-> H+ + Glycerophosphoglycerol + Myristic acid | cytoplasma | 3.1.1.5 | Propionibacterium_freudenreichii_subsp._shermanii_CIRM-BIA1.CDS.520 or Propionibacterium_freudenreichii_subsp._shermanii_CIRM-BIA1.CDS.2299 | -
rxn08848_c0: Lysophospholipase L2 (2-acylglycerophosphoglycerol, n-C16:0) | H2O + 2-Acyl-sn-glycero-3-phosphoglycerol hexadecanoyl <-> H+ + Palmitate + Glycerophosphoglycerol | cytoplasma | 3.1.1.5 | Propionibacterium_freudenreichii_subsp._shermanii_CIRM-BIA1.CDS.520 or Propionibacterium_freudenreichii_subsp._shermanii_CIRM-BIA1.CDS.2299 | -
rxn08806_c0: Lysophospholipase L1 (2-acylglycerophosphoethanolamine, n-C16:0) (periplasm) | H2O + 1-Acyl-sn-glycero-3-phosphoethanolamine hexadecanoyl <-> H+ + Palmitate + Glycerophosphoethanolamine | cytoplasma | 3.1.1.5 | Propionibacterium_freudenreichii_subsp._shermanii_CIRM-BIA1.CDS.520 or Propionibacterium_freudenreichii_subsp._shermanii_CIRM-BIA1.CDS.2299 | -
rxn08841_c0: Lysophospholipase L2 (2-acylglycerophosphoethanolamine, n-C16:0) | H2O + 2-Acyl-sn-glycero-3-phosphoethanolamine (n-C16:0) <-> H+ + Palmitate + Glycerophosphoethanolamine | cytoplasma | 3.1.1.5 | Propionibacterium_freudenreichii_subsp._shermanii_CIRM-BIA1.CDS.520 or Propionibacterium_freudenreichii_subsp._shermanii_CIRM-BIA1.CDS.2299 | -
rxn08813_c0: Lysophospholipase L1 (2-acylglycerophosphoglycerol, n-C16:0) (periplasm) | H2O + 1-Acyl-sn-glycero-3-phosphoglycerol hexadecanoyl <-> H+ + Palmitate + Glycerophosphoglycerol | cytoplasma | 3.1.1.5 | Propionibacterium_freudenreichii_subsp._shermanii_CIRM-BIA1.CDS.520 or Propionibacterium_freudenreichii_subsp._shermanii_CIRM-BIA1.CDS.2299 | -
rxn00947_c0: Palmitate:CoA ligase (AMP-forming) | ATP + CoA + H+ + Palmitate -> PPi + AMP + Palmitoyl-CoA | cytoplasma | 6.2.1.3 | Propionibacterium_freudenreichii_subsp._shermanii_CIRM-BIA1.CDS.2361 or Propionibacterium_freudenreichii_subsp._shermanii_CIRM-BIA1.CDS.2281 or Propionibacterium_freudenreichii_subsp._shermanii_CIRM-BIA1.CDS.193 or Propionibacterium_freudenreichii_subsp._shermanii_CIRM-BIA1.CDS.843 or Propionibacterium_freudenreichii_subsp._shermanii_CIRM-BIA1.CDS.267 | -
rxn08810_c0: Lysophospholipase L1 (2-acylglycerophosphoglycerol, n-C12:0) (periplasm) | H2O + 1-Acyl-sn-glycero-3-phosphoglycerol dodecanoyl <-> H+ + ddca + Glycerophosphoglycerol | cytoplasma | 3.1.1.5 | Propionibacterium_freudenreichii_subsp._shermanii_CIRM-BIA1.CDS.520 or Propionibacterium_freudenreichii_subsp._shermanii_CIRM-BIA1.CDS.2299 | -
rxn08803_c0: Lysophospholipase L1 (2-acylglycerophosphoethanolamine, n-C12:0) (periplasm) | H2O + 1-Acyl-sn-glycero-3-phosphoethanolamine dodecanoyl <-> H+ + Glycerophosphoethanolamine + ddca | cytoplasma | 3.1.1.5 | Propionibacterium_freudenreichii_subsp._shermanii_CIRM-BIA1.CDS.520 or Propionibacterium_freudenreichii_subsp._shermanii_CIRM-BIA1.CDS.2299 | -
rxn08807_c0: Lysophospholipase L1 (2-acylglycerophosphoethanolamine, n-C16:1) (periplasm) | H2O + 1-Acyl-sn-glycero-3-phosphoethanolamine hexadec-9-enoyl <-> H+ + Glycerophosphoethanolamine + hexadecenoate | cytoplasma | 3.1.1.5 | Propionibacterium_freudenreichii_subsp._shermanii_CIRM-BIA1.CDS.520 or Propionibacterium_freudenreichii_subsp._shermanii_CIRM-BIA1.CDS.2299 | -
rxn08809_c0: Lysophospholipase L1 (2-acylglycerophosphoethanolamine, n-C18:1) (periplasm) | H2O + L-2-Lysophosphatidylethanolamine <-> H+ + Glycerophosphoethanolamine + octadecenoate | cytoplasma | 3.1.1.5 | Propionibacterium_freudenreichii_subsp._shermanii_CIRM-BIA1.CDS.520 or Propionibacterium_freudenreichii_subsp._shermanii_CIRM-BIA1.CDS.2299 | -
rxn08844_c0: Lysophospholipase L2 (2-acylglycerophosphoethanolamine, n-C18:1) | H2O + 2-Acyl-sn-glycero-3-phosphoethanolamine octadec-11-enoyl <-> H+ + Glycerophosphoethanolamine + octadecenoate | cytoplasma | 3.1.1.5 | Propionibacterium_freudenreichii_subsp._shermanii_CIRM-BIA1.CDS.520 or Propionibacterium_freudenreichii_subsp._shermanii_CIRM-BIA1.CDS.2299 | -
rxn01073_c0: sn-Glycero-3-phosphoethanolamine glycerophosphohydrolase | H2O + Glycerophosphoethanolamine -> Glycerol-3-phosphate + Aminoethanol | cytoplasma | 3.1.4.2, 3.1.4.46 | Propionibacterium_freudenreichii_subsp._shermanii_CIRM-BIA1.CDS.1126 or Propionibacterium_freudenreichii_subsp._shermanii_CIRM-BIA1.CDS.174 or Propionibacterium_freudenreichii_subsp._shermanii_CIRM-BIA1.CDS.2300 | -
rxn05551_c0: ethanolamine transport in/out via proton symport | H+ [extracellular] + Aminoethanol [extracellular] <-> H+ [cytoplasma] + Aminoethanol [cytoplasma] | several | 2.A.3.5.- | Transporters_added_without_gene_assignment | -
rxn08838_c0: Lysophospholipase L2 (2-acylglycerophosphoethanolamine, n-C12:0) | H2O + 2-Acyl-sn-glycero-3-phosphoethanolamine dodecanoyl <-> H+ + Glycerophosphoethanolamine + ddca | cytoplasma | 3.1.1.5 | Propionibacterium_freudenreichii_subsp._shermanii_CIRM-BIA1.CDS.520 or Propionibacterium_freudenreichii_subsp._shermanii_CIRM-BIA1.CDS.2299 | -
rxn08842_c0: Lysophospholipase L2 (2-acylglycerophosphoethanolamine, n-C16:1) | H2O + 2-Acyl-sn-glycero-3-phosphoethanolamine hexadec-9-enoyl <-> H+ + Glycerophosphoethanolamine + hexadecenoate | cytoplasma | 3.1.1.5 | Propionibacterium_freudenreichii_subsp._shermanii_CIRM-BIA1.CDS.520 or Propionibacterium_freudenreichii_subsp._shermanii_CIRM-BIA1.CDS.2299 | -
rxn08805_c0: Lysophospholipase L1 (2-acylglycerophosphoethanolamine, n-C14:1) (periplasm) | H2O + 1-Acyl-sn-glycero-3-phosphoethanolamine tetradec-7-enoyl <-> H+ + Glycerophosphoethanolamine + tetradecenoate | cytoplasma | 3.1.1.5 | Propionibacterium_freudenreichii_subsp._shermanii_CIRM-BIA1.CDS.520 or Propionibacterium_freudenreichii_subsp._shermanii_CIRM-BIA1.CDS.2299 | -
rxn08804_c0: Lysophospholipase L1 (2-acylglycerophosphoethanolamine, n-C14:0) (periplasm) | H2O + 1-Acyl-sn-glycero-3-phosphoethanolamine tetradecanoyl <-> H+ + Glycerophosphoethanolamine + Myristic acid | cytoplasma | 3.1.1.5 | Propionibacterium_freudenreichii_subsp._shermanii_CIRM-BIA1.CDS.520 or Propionibacterium_freudenreichii_subsp._shermanii_CIRM-BIA1.CDS.2299 | -
rxn08839_c0: Lysophospholipase L2 (2-acylglycerophosphoethanolamine, n-C14:0) | H2O + 2-Acyl-sn-glycero-3-phosphoethanolamine tetradecanoyl <-> H+ + Glycerophosphoethanolamine + Myristic acid | cytoplasma | 3.1.1.5 | Propionibacterium_freudenreichii_subsp._shermanii_CIRM-BIA1.CDS.520 or Propionibacterium_freudenreichii_subsp._shermanii_CIRM-BIA1.CDS.2299 | -
rxn08843_c0: Lysophospholipase L2 (2-acylglycerophosphoethanolamine, n-C18:0) | H2O + 2-Acyl-sn-glycero-3-phosphoethanolamine (n-C18:0) <-> H+ + Glycerophosphoethanolamine + ocdca | cytoplasma | 3.1.1.5 | Propionibacterium_freudenreichii_subsp._shermanii_CIRM-BIA1.CDS.520 or Propionibacterium_freudenreichii_subsp._shermanii_CIRM-BIA1.CDS.2299 | -
rxn08846_c0: Lysophospholipase L2 (2-acylglycerophosphoglycerol, n-C14:0) | H2O + 2-Acyl-sn-glycero-3-phosphoglycerol tetradecanoyl <-> H+ + Glycerophosphoglycerol + Myristic acid | cytoplasma | 3.1.1.5 | Propionibacterium_freudenreichii_subsp._shermanii_CIRM-BIA1.CDS.520 or Propionibacterium_freudenreichii_subsp._shermanii_CIRM-BIA1.CDS.2299 | -
rxn08845_c0: Lysophospholipase L2 (2-acylglycerophosphoglycerol, n-C12:0) | H2O + 2-Acyl-sn-glycero-3-phosphoglycerol dodecanoyl <-> H+ + ddca + Glycerophosphoglycerol | cytoplasma | 3.1.1.5 | Propionibacterium_freudenreichii_subsp._shermanii_CIRM-BIA1.CDS.520 or Propionibacterium_freudenreichii_subsp._shermanii_CIRM-BIA1.CDS.2299 | -
rxn08849_c0: Lysophospholipase L2 (2-acylglycerophosphoglycerol, n-C16:1) | H2O + 2-Acyl-sn-glycero-3-phosphoglycerol hexadec-9-enoyl <-> H+ + Glycerophosphoglycerol + hexadecenoate | cytoplasma | 3.1.1.5 | Propionibacterium_freudenreichii_subsp._shermanii_CIRM-BIA1.CDS.520 or Propionibacterium_freudenreichii_subsp._shermanii_CIRM-BIA1.CDS.2299 | -
rxn09450_c0: fatty-acid--CoA ligase (hexadecenoate), peroxisomal | ATP + CoA + H+ + hexadecenoate -> PPi + AMP + Hexadecenoyl-CoA | cytoplasma | - | Propionibacterium_freudenreichii_subsp._shermanii_CIRM-BIA1.CDS.2361 or Propionibacterium_freudenreichii_subsp._shermanii_CIRM-BIA1.CDS.2281 or Propionibacterium_freudenreichii_subsp._shermanii_CIRM-BIA1.CDS.193 or Propionibacterium_freudenreichii_subsp._shermanii_CIRM-BIA1.CDS.843 or Propionibacterium_freudenreichii_subsp._shermanii_CIRM-BIA1.CDS.267 | -
rxn09448_c0: fatty-acid--CoA ligase (octadecenoate) | ATP + CoA + H+ + octadecenoate -> PPi + AMP + Octadecenoyl-CoA | cytoplasma | - | Propionibacterium_freudenreichii_subsp._shermanii_CIRM-BIA1.CDS.2361 or Propionibacterium_freudenreichii_subsp._shermanii_CIRM-BIA1.CDS.2281 or Propionibacterium_freudenreichii_subsp._shermanii_CIRM-BIA1.CDS.193 or Propionibacterium_freudenreichii_subsp._shermanii_CIRM-BIA1.CDS.843 or Propionibacterium_freudenreichii_subsp._shermanii_CIRM-BIA1.CDS.267 | -
rxnnew54_c0: Generalised fatty acyl-ACP equation | 0.0776 hexadecanoyl-acp + 0.2967 12-methyl-tetra-decanoyl-ACP + 0.0476 14-methyl-hexa-decanoyl-ACP + 0.2775 13-methyl-tetra-decanoyl-ACP + 0.0476 15-methyl-hexa-decanoyl-ACP + 0.096 12-methyl-tridecanoyl-ACP + 0.0868 docosanoyl-ACP + 0.0702 henicosanoyl-ACP -> average fatty acyl-ACP | cytoplasma | - | BIOMASS | -
rxn13669_c0: b-ketoacyl synthetase (C15:0) | 10 NADPH + 15 H+ + 5 Malonyl-acyl-carrierprotein + Fatty Acid (n-C5:0 ACP) -> 5 H2O + 10 NADP + 5 CO2 + 5 ACP + pentadecanoyl-ACP (n-C15:0ACP) | cytoplasma | 2.3.1.41 | Propionibacterium_freudenreichii_subsp._shermanii_CIRM-BIA1.CDS.980 and Propionibacterium_freudenreichii_subsp._shermanii_CIRM-BIA1.CDS.978 and (Propionibacterium_freudenreichii_subsp._shermanii_CIRM-BIA1.CDS.1491 or Propionibacterium_freudenreichii_subsp._shermanii_CIRM-BIA1.CDS.1492) and Open_problem | -
rxn05360_c0: 4-methyl-3-oxo-hexanoyl-ACP:NADP+ oxidoreductase | NADPH + H+ + 4-methyl-3-oxo-hexanoyl-ACP <-> NADP + 4-methyl-3-hydroxy-hexanoyl-ACP | cytoplasma | 1.1.1.0 | Propionibacterium_freudenreichii_subsp._shermanii_CIRM-BIA1.CDS.1491 or Propionibacterium_freudenreichii_subsp._shermanii_CIRM-BIA1.CDS.1492 | -
rxn05361_c0: 4-methyl-3-hydroxy-hexanoyl-ACP hydro-lyase | 4-methyl-3-hydroxy-hexanoyl-ACP <-> H2O + 4-methyl-trans-hex-2-enoyl-ACP | cytoplasma | 4.2.1.0 | Open_problem | -
rxn05433_c0: 4-methyl-trans-hex-2-enoyl-ACP:NAD+ oxidoreductase (A-specific) | NADH + H+ + 4-methyl-trans-hex-2-enoyl-ACP -> NAD + 4-methyl-hexanoyl-ACP | cytoplasma | 1.3.1.0 | Propionibacterium_freudenreichii_subsp._shermanii_CIRM-BIA1.CDS.1490 | -
rxn05363_c0: 4-methyl-hexanoyl-ACP:malonyl-[acyl-carrier-protein] C-acyltransferase (decarboxylating) | H+ + Malonyl-acyl-carrierprotein + 4-methyl-hexanoyl-ACP -> CO2 + ACP + 6-methyl-3-oxo-octanoyl-ACP | cytoplasma | 2.3.1.0 | Propionibacterium_freudenreichii_subsp._shermanii_CIRM-BIA1.CDS.980 and Propionibacterium_freudenreichii_subsp._shermanii_CIRM-BIA1.CDS.978 | -
rxn05364_c0: 6-methyl-3-oxo-octanoyl-ACP:NADP+ oxidoreductase | NADPH + H+ + 6-methyl-3-oxo-octanoyl-ACP <-> NADP + 6-methyl-3-hydroxy-octanoyl-ACP | cytoplasma | 1.1.1.0 | Propionibacterium_freudenreichii_subsp._shermanii_CIRM-BIA1.CDS.1491 or Propionibacterium_freudenreichii_subsp._shermanii_CIRM-BIA1.CDS.1492 | -
rxn05365_c0: 6-methyl-3-hydroxy-octanoyl-ACP hydro-lyase | 6-methyl-3-hydroxy-octanoyl-ACP <-> H2O + 6-methyl-trans-oct-2-enoyl-ACP | cytoplasma | 4.2.1.0 | Open_problem | -
rxn05434_c0: 6-methyl-trans-oct-2-enoyl-ACP:NAD+ oxidoreductase (A-specific) | NADH + H+ + 6-methyl-trans-oct-2-enoyl-ACP -> NAD + 6-methyl-octanoyl-ACP | cytoplasma | 1.3.1.0 | Propionibacterium_freudenreichii_subsp._shermanii_CIRM-BIA1.CDS.1490 | -
rxn05367_c0: 6-methyl-octanoyl-ACP:malonyl-[acyl-carrier-protein] C-acyltransferase (decarboxylating) | H+ + Malonyl-acyl-carrierprotein + 6-methyl-octanoyl-ACP -> CO2 + ACP + 8-methyl-3-oxo-decanoyl-ACP | cytoplasma | 2.3.1.0 | Propionibacterium_freudenreichii_subsp._shermanii_CIRM-BIA1.CDS.980 and Propionibacterium_freudenreichii_subsp._shermanii_CIRM-BIA1.CDS.978 | -
rxn05368_c0: 8-methyl-3-oxo-decanoyl-ACP:NADP+ oxidoreductase | NADPH + H+ + 8-methyl-3-oxo-decanoyl-ACP <-> NADP + 8-methyl-3-hydroxy-decanoyl-ACP | cytoplasma | 1.1.1.0 | Propionibacterium_freudenreichii_subsp._shermanii_CIRM-BIA1.CDS.1491 or Propionibacterium_freudenreichii_subsp._shermanii_CIRM-BIA1.CDS.1492 | -
rxn05369_c0: 8-methyl-3-hydroxy-decanoyl-ACP hydro-lyase | 8-methyl-3-hydroxy-decanoyl-ACP <-> H2O + 8-methyl-trans-dec-2-enoyl-ACP | cytoplasma | 4.2.1.0 | Open_problem | -
rxn05435_c0: 8-methyl-trans-dec-2-enoyl-ACP:NAD+ oxidoreductase (A-specific) | NADH + H+ + 8-methyl-trans-dec-2-enoyl-ACP -> NAD + 8-methyl-decanoyl-ACP | cytoplasma | 1.3.1.0 | Propionibacterium_freudenreichii_subsp._shermanii_CIRM-BIA1.CDS.1490 | -
rxn05371_c0: 8-methyl-decanoyl-ACP:malonyl-[acyl-carrier-protein] C-acyltransferase (decarboxylating) | H+ + Malonyl-acyl-carrierprotein + 8-methyl-decanoyl-ACP -> CO2 + ACP + 10-methyl-3-oxo-dodecanoyl-ACP | cytoplasma | 2.3.1.0 | Propionibacterium_freudenreichii_subsp._shermanii_CIRM-BIA1.CDS.980 and Propionibacterium_freudenreichii_subsp._shermanii_CIRM-BIA1.CDS.978 | -
rxn05372_c0: 10-methyl-3-oxo-dodecanoyl-ACP:NADP+ oxidoreductase | NADPH + H+ + 10-methyl-3-oxo-dodecanoyl-ACP <-> NADP + 10-methyl-3-hydroxy-dodecanoyl-ACP | cytoplasma | 1.1.1.0 | Propionibacterium_freudenreichii_subsp._shermanii_CIRM-BIA1.CDS.1491 or Propionibacterium_freudenreichii_subsp._shermanii_CIRM-BIA1.CDS.1492 | -
rxn05373_c0: 10-methyl-3-hydroxy-dodecanoyl-ACP hydro-lyase | 10-methyl-3-hydroxy-dodecanoyl-ACP <-> H2O + 10-methyl-trans-dodec-2-enoyl-ACP | cytoplasma | 4.2.1.0 | Open_problem | -
rxn05436_c0: 10-methyl-trans-dodec-2-enoyl-ACP:NAD+ oxidoreductase (A-specific) | NADH + H+ + 10-methyl-trans-dodec-2-enoyl-ACP -> NAD + 10-methyl-dodecanoyl-ACP | cytoplasma | 1.3.1.0 | Propionibacterium_freudenreichii_subsp._shermanii_CIRM-BIA1.CDS.1490 | -
rxn05375_c0: 10-methyl-dodecanoyl-ACP:malonyl-[acyl-carrier-protein] C-acyltransferase (decarboxylating) | H+ + Malonyl-acyl-carrierprotein + 10-methyl-dodecanoyl-ACP -> CO2 + ACP + 12-methyl-3-oxo-tetra-decanoyl-ACP | cytoplasma | 2.3.1.0 | Propionibacterium_freudenreichii_subsp._shermanii_CIRM-BIA1.CDS.980 and Propionibacterium_freudenreichii_subsp._shermanii_CIRM-BIA1.CDS.978 | -
rxn05376_c0: 12-methyl-3-oxo-tetra-decanoyl-ACP:NADP+ oxidoreductase | NADPH + H+ + 12-methyl-3-oxo-tetra-decanoyl-ACP <-> NADP + 12-methyl-3-hydroxy-tetra-decanoyl-ACP | cytoplasma | 1.1.1.0 | Propionibacterium_freudenreichii_subsp._shermanii_CIRM-BIA1.CDS.1491 or Propionibacterium_freudenreichii_subsp._shermanii_CIRM-BIA1.CDS.1492 | -
rxn05377_c0: 12-methyl-3-hydroxy-tetra-decanoyl-ACP hydro-lyase | 12-methyl-3-hydroxy-tetra-decanoyl-ACP <-> H2O + 12-methyl-trans-tetra-dec-2-enoyl-ACP | cytoplasma | 4.2.1.0 | Open_problem | -
rxn05437_c0: 12-methyl-trans-tetra-dec-2-enoyl-ACP:NAD+ oxidoreductase (A-specific) | NADH + H+ + 12-methyl-trans-tetra-dec-2-enoyl-ACP -> NAD + 12-methyl-tetra-decanoyl-ACP | cytoplasma | 1.3.1.0 | Propionibacterium_freudenreichii_subsp._shermanii_CIRM-BIA1.CDS.1490 | -
rxn05379_c0: 12-methyl-tetra-decanoyl-ACP:malonyl-[acyl-carrier-protein] C-acyltransferase (decarboxylating) | H+ + Malonyl-acyl-carrierprotein + 12-methyl-tetra-decanoyl-ACP -> CO2 + ACP + 14-methyl-3-oxo-hexa-decanoyl-ACP | cytoplasma | 2.3.1.0 | Propionibacterium_freudenreichii_subsp._shermanii_CIRM-BIA1.CDS.980 and Propionibacterium_freudenreichii_subsp._shermanii_CIRM-BIA1.CDS.978 | -
rxn05380_c0: 14-methyl-3-oxo-hexa-decanoyl-ACP:NADP+ oxidoreductase | NADPH + H+ + 14-methyl-3-oxo-hexa-decanoyl-ACP <-> NADP + 14-methyl-3-hydroxy-hexa-decanoyl-ACP | cytoplasma | 1.1.1.0 | Propionibacterium_freudenreichii_subsp._shermanii_CIRM-BIA1.CDS.1491 or Propionibacterium_freudenreichii_subsp._shermanii_CIRM-BIA1.CDS.1492 | -
rxn05381_c0: 14-methyl-3-hydroxy-hexa-decanoyl-ACP hydro-lyase | 14-methyl-3-hydroxy-hexa-decanoyl-ACP <-> H2O + 14-methyl-trans-hexa-dec-2-enoyl-ACP | cytoplasma | 4.2.1.0 | Open_problem | -
rxn05438_c0: 14-methyl-trans-hexa-dec-2-enoyl-ACP:NAD+ oxidoreductase (A-specific) | NADH + H+ + 14-methyl-trans-hexa-dec-2-enoyl-ACP -> NAD + 14-methyl-hexa-decanoyl-ACP | cytoplasma | 1.3.1.0 | Propionibacterium_freudenreichii_subsp._shermanii_CIRM-BIA1.CDS.1490 | -
rxn05385_c0: 5-methyl-3-oxo-hexanoyl-ACP:NADP+ oxidoreductase | NADPH + H+ + 5-methyl-3-oxo-hexanoyl-ACP <-> NADP + 5-methyl-3-hydroxy-hexanoyl-ACP | cytoplasma | 1.1.1.0 | Propionibacterium_freudenreichii_subsp._shermanii_CIRM-BIA1.CDS.1491 or Propionibacterium_freudenreichii_subsp._shermanii_CIRM-BIA1.CDS.1492 | -
rxn05386_c0: 5-methyl-3-hydroxy-hexanoyl-ACP hydro-lyase | 5-methyl-3-hydroxy-hexanoyl-ACP <-> H2O + 5-methyl-trans-hex-2-enoyl-ACP | cytoplasma | 4.2.1.0 | Open_problem | -
rxn05439_c0: 5-methyl-trans-hex-2-enoyl-ACP:NAD+ oxidoreductase (A-specific) | NADH + H+ + 5-methyl-trans-hex-2-enoyl-ACP -> NAD + 5-methyl-hexanoyl-ACP | cytoplasma | 1.3.1.0 | Propionibacterium_freudenreichii_subsp._shermanii_CIRM-BIA1.CDS.1490 | -
rxn05388_c0: 5-methyl-hexanoyl-ACP:malonyl-[acyl-carrier-protein] C-acyltransferase (decarboxylating) | H+ + Malonyl-acyl-carrierprotein + 5-methyl-hexanoyl-ACP -> CO2 + ACP + 7-methyl-3-oxo-octanoyl-ACP | cytoplasma | 2.3.1.0 | Propionibacterium_freudenreichii_subsp._shermanii_CIRM-BIA1.CDS.980 and Propionibacterium_freudenreichii_subsp._shermanii_CIRM-BIA1.CDS.978 | -
rxn05389_c0: 7-methyl-3-oxo-octanoyl-ACP:NADP+ oxidoreductase | NADPH + H+ + 7-methyl-3-oxo-octanoyl-ACP <-> NADP + 7-methyl-3-hydroxy-octanoyl-ACP | cytoplasma | 1.1.1.0 | Propionibacterium_freudenreichii_subsp._shermanii_CIRM-BIA1.CDS.1491 or Propionibacterium_freudenreichii_subsp._shermanii_CIRM-BIA1.CDS.1492 | -
rxn05390_c0: 7-methyl-3-hydroxy-octanoyl-ACP hydro-lyase | 7-methyl-3-hydroxy-octanoyl-ACP <-> H2O + 7-methyl-trans-oct-2-enoyl-ACP | cytoplasma | 4.2.1.0 | Open_problem | -
rxn05440_c0: 7-methyl-trans-oct-2-enoyl-ACP:NAD+ oxidoreductase (A-specific) | NADH + H+ + 7-methyl-trans-oct-2-enoyl-ACP -> NAD + 7-methyl-octanoyl-ACP | cytoplasma | 1.3.1.0 | Propionibacterium_freudenreichii_subsp._shermanii_CIRM-BIA1.CDS.1490 | -
rxn05392_c0: 7-methyl-octanoyl-ACP:malonyl-[acyl-carrier-protein] C-acyltransferase (decarboxylating) | H+ + Malonyl-acyl-carrierprotein + 7-methyl-octanoyl-ACP -> CO2 + ACP + 9-methyl-3-oxo-decanoyl-ACP | cytoplasma | 2.3.1.0 | Propionibacterium_freudenreichii_subsp._shermanii_CIRM-BIA1.CDS.980 and Propionibacterium_freudenreichii_subsp._shermanii_CIRM-BIA1.CDS.978 | -
rxn05393_c0: 9-methyl-3-oxo-decanoyl-ACP:NADP+ oxidoreductase | NADPH + H+ + 9-methyl-3-oxo-decanoyl-ACP <-> NADP + 9-methyl-3-hydroxy-decanoyl-ACP | cytoplasma | 1.1.1.0 | Propionibacterium_freudenreichii_subsp._shermanii_CIRM-BIA1.CDS.1491 or Propionibacterium_freudenreichii_subsp._shermanii_CIRM-BIA1.CDS.1492 | -
rxn05394_c0: 9-methyl-3-hydroxy-decanoyl-ACP hydro-lyase | 9-methyl-3-hydroxy-decanoyl-ACP <-> H2O + 9-methyl-trans-dec-2-enoyl-ACP | cytoplasma | 4.2.1.0 | Open_problem | -
rxn05441_c0: 9-methyl-trans-dec-2-enoyl-ACP:NAD+ oxidoreductase (A-specific) | NADH + H+ + 9-methyl-trans-dec-2-enoyl-ACP -> NAD + 9-methyl-decanoyl-ACP | cytoplasma | 1.3.1.0 | Propionibacterium_freudenreichii_subsp._shermanii_CIRM-BIA1.CDS.1490 | -
rxn05396_c0: 9-methyl-decanoyl-ACP:malonyl-[acyl-carrier-protein] C-acyltransferase (decarboxylating) | H+ + Malonyl-acyl-carrierprotein + 9-methyl-decanoyl-ACP -> CO2 + ACP + 11-methyl-3-oxo-dodecanoyl-ACP | cytoplasma | 2.3.1.0 | Propionibacterium_freudenreichii_subsp._shermanii_CIRM-BIA1.CDS.980 and Propionibacterium_freudenreichii_subsp._shermanii_CIRM-BIA1.CDS.978 | -
rxn05397_c0: 11-methyl-3-oxo-dodecanoyl-ACP:NADP+ oxidoreductase | NADPH + H+ + 11-methyl-3-oxo-dodecanoyl-ACP <-> NADP + 11-methyl-3-hydroxy-dodecanoyl-ACP | cytoplasma | 1.1.1.0 | Propionibacterium_freudenreichii_subsp._shermanii_CIRM-BIA1.CDS.1491 or Propionibacterium_freudenreichii_subsp._shermanii_CIRM-BIA1.CDS.1492 | -
rxn05398_c0: 11-methyl-3-hydroxy-dodecanoyl-ACP hydro-lyase | 11-methyl-3-hydroxy-dodecanoyl-ACP <-> H2O + 11-methyl-trans-dodec-2-enoyl-ACP | cytoplasma | 4.2.1.0 | Open_problem | -
rxn05442_c0: 11-methyl-trans-dodec-2-enoyl-ACP:NAD+ oxidoreductase (A-specific) | NADH + H+ + 11-methyl-trans-dodec-2-enoyl-ACP -> NAD + 11-methyl-dodecanoyl-ACP | cytoplasma | 1.3.1.0 | Propionibacterium_freudenreichii_subsp._shermanii_CIRM-BIA1.CDS.1490 | -
rxn05400_c0: 11-methyl-dodecanoyl-ACP:malonyl-[acyl-carrier-protein] C-acyltransferase (decarboxylating) | H+ + Malonyl-acyl-carrierprotein + 11-methyl-dodecanoyl-ACP -> CO2 + ACP + 13-methyl-3-oxo-tetra-decanoyl-ACP | cytoplasma | 2.3.1.0 | Propionibacterium_freudenreichii_subsp._shermanii_CIRM-BIA1.CDS.980 and Propionibacterium_freudenreichii_subsp._shermanii_CIRM-BIA1.CDS.978 | -
rxn05401_c0: 13-methyl-3-oxo-tetra-decanoyl-ACP:NADP+ oxidoreductase | NADPH + H+ + 13-methyl-3-oxo-tetra-decanoyl-ACP <-> NADP + 13-methyl-3-hydroxy-tetra-decanoyl-ACP | cytoplasma | 1.1.1.0 | Propionibacterium_freudenreichii_subsp._shermanii_CIRM-BIA1.CDS.1491 or Propionibacterium_freudenreichii_subsp._shermanii_CIRM-BIA1.CDS.1492 | -
rxn05402_c0: 13-methyl-3-hydroxy-tetra-decanoyl-ACP hydro-lyase | 13-methyl-3-hydroxy-tetra-decanoyl-ACP <-> H2O + 13-methyl-trans-tetra-dec-2-enoyl-ACP | cytoplasma | 4.2.1.0 | Open_problem | -
rxn05443_c0: 13-methyl-trans-tetra-dec-2-enoyl-ACP:NAD+ oxidoreductase (A-specific) | NADH + H+ + 13-methyl-trans-tetra-dec-2-enoyl-ACP -> NAD + 13-methyl-tetra-decanoyl-ACP | cytoplasma | 1.3.1.0 | Propionibacterium_freudenreichii_subsp._shermanii_CIRM-BIA1.CDS.1490 | -
rxn05404_c0: 13-methyl-tetra-decanoyl-ACP:malonyl-[acyl-carrier-protein] C-acyltransferase (decarboxylating) | H+ + Malonyl-acyl-carrierprotein + 13-methyl-tetra-decanoyl-ACP -> CO2 + ACP + 15-methyl-3-oxo-hexa-decanoyl-ACP | cytoplasma | 2.3.1.0 | Propionibacterium_freudenreichii_subsp._shermanii_CIRM-BIA1.CDS.980 and Propionibacterium_freudenreichii_subsp._shermanii_CIRM-BIA1.CDS.978 | -
rxn05405_c0: 15-methyl-3-oxo-hexa-decanoyl-ACP:NADP+ oxidoreductase | NADPH + H+ + 15-methyl-3-oxo-hexa-decanoyl-ACP <-> NADP + 15-methyl-3-hydroxy-hexa-decanoyl-ACP | cytoplasma | 1.1.1.0 | Propionibacterium_freudenreichii_subsp._shermanii_CIRM-BIA1.CDS.1491 or Propionibacterium_freudenreichii_subsp._shermanii_CIRM-BIA1.CDS.1492 | -
rxn05406_c0: 15-methyl-3-hydroxy-hexa-decanoyl-ACP hydro-lyase | 15-methyl-3-hydroxy-hexa-decanoyl-ACP <-> H2O + 15-methyl-trans-hexa-dec-2-enoyl-ACP | cytoplasma | 4.2.1.0 | Open_problem | -
rxn05444_c0: 15-methyl-trans-hexa-dec-2-enoyl-ACP:NAD+ oxidoreductase (A-specific) | NADH + H+ + 15-methyl-trans-hexa-dec-2-enoyl-ACP -> NAD + 15-methyl-hexa-decanoyl-ACP | cytoplasma | 1.3.1.0 | Propionibacterium_freudenreichii_subsp._shermanii_CIRM-BIA1.CDS.1490 | -
rxn05410_c0: 4-methyl-3-oxo-pentanoyl-ACP:NADP+ oxidoreductase | NADPH + H+ + 4-methyl-3-oxo-pentanoyl-ACP <-> NADP + 4-methyl-3-hydroxy-pentanoyl-ACP | cytoplasma | 1.1.1.0 | Propionibacterium_freudenreichii_subsp._shermanii_CIRM-BIA1.CDS.1491 or Propionibacterium_freudenreichii_subsp._shermanii_CIRM-BIA1.CDS.1492 | -
rxn05411_c0: 4-methyl-3-hydroxy-pentanoyl-ACP hydro-lyase | 4-methyl-3-hydroxy-pentanoyl-ACP <-> H2O + 4-methyl-trans-pent-2-enoyl-ACP | cytoplasma | 4.2.1.0 | Open_problem | -
rxn05445_c0: 4-methyl-trans-pent-2-enoyl-ACP:NAD+ oxidoreductase (A-specific) | NADH + H+ + 4-methyl-trans-pent-2-enoyl-ACP -> NAD + 4-methyl-pentanoyl-ACP | cytoplasma | 1.3.1.0 | Propionibacterium_freudenreichii_subsp._shermanii_CIRM-BIA1.CDS.1490 | -
rxn05413_c0: 4-methyl-pentanoyl-ACP:malonyl-[acyl-carrier-protein] C-acyltransferase (decarboxylating) | H+ + Malonyl-acyl-carrierprotein + 4-methyl-pentanoyl-ACP -> CO2 + ACP + 6-methyl-3-oxo-heptanoyl-ACP | cytoplasma | 2.3.1.0 | Propionibacterium_freudenreichii_subsp._shermanii_CIRM-BIA1.CDS.980 and Propionibacterium_freudenreichii_subsp._shermanii_CIRM-BIA1.CDS.978 | -
rxn05414_c0: 6-methyl-3-oxo-heptanoyl-ACP:NADP+ oxidoreductase | NADPH + H+ + 6-methyl-3-oxo-heptanoyl-ACP <-> NADP + 6-methyl-3-hydroxy-heptanoyl-ACP | cytoplasma | 1.1.1.0 | Propionibacterium_freudenreichii_subsp._shermanii_CIRM-BIA1.CDS.1491 or Propionibacterium_freudenreichii_subsp._shermanii_CIRM-BIA1.CDS.1492 | -
rxn05415_c0: 6-methyl-3-hydroxy-heptanoyl-ACP hydro-lyase | 6-methyl-3-hydroxy-heptanoyl-ACP <-> H2O + 6-methyl-trans-hept-2-enoyl-ACP | cytoplasma | 4.2.1.0 | Open_problem | -
rxn05446_c0: 6-methyl-trans-hept-2-enoyl-ACP:NAD+ oxidoreductase (A-specific) | NADH + H+ + 6-methyl-trans-hept-2-enoyl-ACP -> NAD + 6-methyl-heptanoyl-ACP | cytoplasma | 1.3.1.0 | Propionibacterium_freudenreichii_subsp._shermanii_CIRM-BIA1.CDS.1490 | -
rxn05417_c0: 6-methyl-heptanoyl-ACP:malonyl-[acyl-carrier-protein] C-acyltransferase (decarboxylating) | H+ + Malonyl-acyl-carrierprotein + 6-methyl-heptanoyl-ACP -> CO2 + ACP + 8-methyl-3-oxo-nonanoyl-ACP | cytoplasma | 2.3.1.0 | Propionibacterium_freudenreichii_subsp._shermanii_CIRM-BIA1.CDS.980 and Propionibacterium_freudenreichii_subsp._shermanii_CIRM-BIA1.CDS.978 | -
rxn05418_c0: 8-methyl-3-oxo-nonanoyl-ACP:NADP+ oxidoreductase | NADPH + H+ + 8-methyl-3-oxo-nonanoyl-ACP <-> NADP + 8-methyl-3-hydroxy-nonanoyl-ACP | cytoplasma | 1.1.1.0 | Propionibacterium_freudenreichii_subsp._shermanii_CIRM-BIA1.CDS.1491 or Propionibacterium_freudenreichii_subsp._shermanii_CIRM-BIA1.CDS.1492 | -
rxn05419_c0: 8-methyl-3-hydroxy-nonanoyl-ACP hydro-lyase | 8-methyl-3-hydroxy-nonanoyl-ACP <-> H2O + 8-methyl-trans-non-2-enoyl-ACP | cytoplasma | 4.2.1.0 | Open_problem | -
rxn05447_c0: 8-methyl-trans-non-2-enoyl-ACP:NAD+ oxidoreductase (A-specific) | NADH + H+ + 8-methyl-trans-non-2-enoyl-ACP -> NAD + 8-methyl-nonanoyl-ACP | cytoplasma | 1.3.1.0 | Propionibacterium_freudenreichii_subsp._shermanii_CIRM-BIA1.CDS.1490 | -
rxn05421_c0: 8-methyl-nonanoyl-ACP:malonyl-[acyl-carrier-protein] C-acyltransferase (decarboxylating) | H+ + Malonyl-acyl-carrierprotein + 8-methyl-nonanoyl-ACP -> CO2 + ACP + 10-methyl-3-oxo-undecanoyl-ACP | cytoplasma | 2.3.1.0 | Propionibacterium_freudenreichii_subsp._shermanii_CIRM-BIA1.CDS.980 and Propionibacterium_freudenreichii_subsp._shermanii_CIRM-BIA1.CDS.978 | -
rxn05422_c0: 10-methyl-3-oxo-undecanoyl-ACP:NADP+ oxidoreductase | NADPH + H+ + 10-methyl-3-oxo-undecanoyl-ACP <-> NADP + 10-methyl-3-hydroxy-undecanoyl-ACP | cytoplasma | 1.1.1.0 | Propionibacterium_freudenreichii_subsp._shermanii_CIRM-BIA1.CDS.1491 or Propionibacterium_freudenreichii_subsp._shermanii_CIRM-BIA1.CDS.1492 | -
rxn05423_c0: 10-methyl-3-hydroxy-undecanoyl-ACP hydro-lyase | 10-methyl-3-hydroxy-undecanoyl-ACP <-> H2O + 10-methyl-trans-undec-2-enoyl-ACP | cytoplasma | 4.2.1.0 | Open_problem | -
rxn05448_c0: 10-methyl-trans-undec-2-enoyl-ACP:NAD+ oxidoreductase (A-specific) | NADH + H+ + 10-methyl-trans-undec-2-enoyl-ACP -> NAD + 10-methyl-undecanoyl-ACP | cytoplasma | 1.3.1.0 | Propionibacterium_freudenreichii_subsp._shermanii_CIRM-BIA1.CDS.1490 | -
rxn05425_c0: 10-methyl-undecanoyl-ACP:malonyl-[acyl-carrier-protein] C-acyltransferase (decarboxylating) | H+ + Malonyl-acyl-carrierprotein + 10-methyl-undecanoyl-ACP -> CO2 + ACP + 12-methyl-3-oxo-tridecanoyl-ACP | cytoplasma | 2.3.1.0 | Propionibacterium_freudenreichii_subsp._shermanii_CIRM-BIA1.CDS.980 and Propionibacterium_freudenreichii_subsp._shermanii_CIRM-BIA1.CDS.978 | -
rxn05426_c0: 12-methyl-3-oxo-tridecanoyl-ACP:NADP+ oxidoreductase | NADPH + H+ + 12-methyl-3-oxo-tridecanoyl-ACP <-> NADP + 12-methyl-3-hydroxy-tridecanoyl-ACP | cytoplasma | 1.1.1.0 | Propionibacterium_freudenreichii_subsp._shermanii_CIRM-BIA1.CDS.1491 or Propionibacterium_freudenreichii_subsp._shermanii_CIRM-BIA1.CDS.1492 | -
rxn05427_c0: 12-methyl-3-hydroxy-tridecanoyl-ACP hydro-lyase | 12-methyl-3-hydroxy-tridecanoyl-ACP <-> H2O + 12-methyl-trans-tridec-2-enoyl-ACP | cytoplasma | 4.2.1.0 | Open_problem | -
rxn05449_c0: 12-methyl-trans-tridec-2-enoyl-ACP:NAD+ oxidoreductase (A-specific) | NADH + H+ + 12-methyl-trans-tridec-2-enoyl-ACP -> NAD + 12-methyl-tridecanoyl-ACP | cytoplasma | 1.3.1.0 | Propionibacterium_freudenreichii_subsp._shermanii_CIRM-BIA1.CDS.1490 | -
rxn05429_c0: 12-methyl-tridecanoyl-ACP:malonyl-[acyl-carrier-protein] C-acyltransferase (decarboxylating) | H+ + Malonyl-acyl-carrierprotein + 12-methyl-tridecanoyl-ACP -> CO2 + ACP + 14-methyl-3-oxo-pentadecanoyl-ACP | cytoplasma | 2.3.1.0 | Propionibacterium_freudenreichii_subsp._shermanii_CIRM-BIA1.CDS.980 and Propionibacterium_freudenreichii_subsp._shermanii_CIRM-BIA1.CDS.978 | -
rxn05430_c0: 14-methyl-3-oxo-pentadecanoyl-ACP:NADP+ oxidoreductase | NADPH + H+ + 14-methyl-3-oxo-pentadecanoyl-ACP <-> NADP + 14-methyl-3-hydroxy-pentadecanoyl-ACP | cytoplasma | 1.1.1.0 | Propionibacterium_freudenreichii_subsp._shermanii_CIRM-BIA1.CDS.1491 or Propionibacterium_freudenreichii_subsp._shermanii_CIRM-BIA1.CDS.1492 | -
rxn05461_c0: 3-Hydroxyoctodecanoyl-ACP:NADP+ oxidoreductase | NADPH + H+ + 3-Oxooctodecanoyl-ACP <-> NADP + 3-Hydroxyoctodecanoyl-ACP | cytoplasma | 1.1.1.0 | Propionibacterium_freudenreichii_subsp._shermanii_CIRM-BIA1.CDS.1491 or Propionibacterium_freudenreichii_subsp._shermanii_CIRM-BIA1.CDS.1492 | -
rxn05462_c0: trans-Octodec-2-enoyl-ACP hydro-lyase | 3-Hydroxyoctodecanoyl-ACP <-> H2O + trans-Octodec-2-enoyl-ACP | cytoplasma | 4.2.1.0 | Open_problem | -
rxn05464_c0: trans-Octodec-2-enoyl-ACP:NAD+ oxidoreductase (A-specific) | NADH + H+ + trans-Octodec-2-enoyl-ACP -> NAD + Octodecanoyl-ACP | cytoplasma | 1.3.1.0 | Propionibacterium_freudenreichii_subsp._shermanii_CIRM-BIA1.CDS.1490 | -
rxnnew50_c0: Elongation-1-for-alpha-meroacid | NADH + NADPH + 3 H+ + Malonyl-acyl-carrierprotein + Octodecanoyl-ACP -> H2O + NAD + NADP + CO2 + ACP + eicosanoyl-ACP | cytoplasma | - | Propionibacterium_freudenreichii_subsp._shermanii_CIRM-BIA1.CDS.980 and Propionibacterium_freudenreichii_subsp._shermanii_CIRM-BIA1.CDS.978 and (Propionibacterium_freudenreichii_subsp._shermanii_CIRM-BIA1.CDS.1491 or Propionibacterium_freudenreichii_subsp._shermanii_CIRM-BIA1.CDS.1492) and Open_problem | -
rxn13451_c0: Elongation-1-for-alpha-meroacid | NADH + NADPH + 3 H+ + Malonyl-acyl-carrierprotein + eicosanoyl-ACP -> H2O + NAD + NADP + CO2 + ACP + docosanoyl-ACP | cytoplasma | - | Propionibacterium_freudenreichii_subsp._shermanii_CIRM-BIA1.CDS.980 and Propionibacterium_freudenreichii_subsp._shermanii_CIRM-BIA1.CDS.978 and (Propionibacterium_freudenreichii_subsp._shermanii_CIRM-BIA1.CDS.1491 or Propionibacterium_freudenreichii_subsp._shermanii_CIRM-BIA1.CDS.1492) and Open_problem | -
rxn05346_c0: butyryl-[acyl-carrier protein]:malonyl-[acyl-carrier-protein] | H+ + Butyryl-ACP + Malonyl-acyl-carrierprotein -> CO2 + 3-Oxohexanoyl-[acp] + ACP | cytoplasma | 2.3.1.179, 2.3.1.180, 2.3.1.41 | Propionibacterium_freudenreichii_subsp._shermanii_CIRM-BIA1.CDS.980 and Propionibacterium_freudenreichii_subsp._shermanii_CIRM-BIA1.CDS.978 | -
rxn05337_c0: (3R)-3-Hydroxyhexanoyl-[acyl-carrier-protein]:NADP+ oxidoreductase | NADP + D-3-Hydroxyhexanoyl-[acp] <-> NADPH + H+ + 3-Oxohexanoyl-[acp] | cytoplasma | 1.1.1.100, 2.3.1.85, 2.3.1.86 | Propionibacterium_freudenreichii_subsp._shermanii_CIRM-BIA1.CDS.1491 or Propionibacterium_freudenreichii_subsp._shermanii_CIRM-BIA1.CDS.1492 | -
rxn05350_c0: hexanoyl-[acyl-carrier protein]:malonyl-[acyl-carrier-protein] | H+ + Hexanoyl-ACP + Malonyl-acyl-carrierprotein -> CO2 + 3-oxooctanoyl-acp + ACP | cytoplasma | 2.3.1.179, 2.3.1.180, 2.3.1.41 | Propionibacterium_freudenreichii_subsp._shermanii_CIRM-BIA1.CDS.980 and Propionibacterium_freudenreichii_subsp._shermanii_CIRM-BIA1.CDS.978 | -